iNovo_vanAB_2022 (GLBRC/iNovo): Lysine biosynthesis
Organism: an organism or community that the file does not name
9 reactions and 11 genes.
The model file names no subsystems; reactions are grouped by the subsystem or pathway that their identifiers have in BiGG, VMH, KEGG or MetaCyc, so a group may be only a fragment of its pathway.

reaction | equation | compartment | EC | gene rule | PMID
N-Succinyl-LL-2,6-diaminoheptanedioate amidohydrolase | N-Succinyl-LL-2,6-diaminoheptanedioate + H2O -> Succinate + LL-2,6-Diaminoheptanedioate | cytosol | - | SARO_RS02900 | -
LL-2,6-Diaminoheptanedioate 2-epimerase | LL-2,6-Diaminoheptanedioate <-> meso-2,6-Diaminoheptanedioate | cytosol | - | SARO_RS07030 | -
meso-2,6-diaminoheptanedioate carboxy-lyase | meso-2,6-Diaminoheptanedioate -> Lysine + CO2 | cytosol | - | SARO_RS11760 or SARO_RS13580 | -
UDP-N-acetylmuramoyl-L-alanyl-D-glutamate:(L)-meso-2,6-diaminoheptanedioate gamma-ligase (ADP-forming) | ATP + UDP-N-acetylmuramoyl-L-alanyl-D-glutamate + meso-2,6-Diaminoheptanedioate -> ADP + Orthophosphate + UDP-N-acetylmuramoyl-L-alanyl-gamma-D-glutamyl-meso-2,6-diaminopimelate | cytosol | - | SARO_RS05625 | -
UDP-N-acetylmuramoyl-L-alanyl-D-glutamyl-meso-2,6-diaminoheptanedioate:D-alanyl-D-alanine ligase(ADP-forming) | ATP + UDP-N-acetylmuramoyl-L-alanyl-gamma-D-glutamyl-meso-2,6-diaminopimelate + D-Alanyl-D-alanine -> ADP + Orthophosphate + UDP-N-acetylmuramoyl-L-alanyl-D-glutamyl-6-carboxy-L-lysyl-D-alanyl-D-alanine | cytosol | - | SARO_RS05630 | -
N-Succinyl-L-2,6-diaminoheptanedioate:2-oxoglutarate amino-transferase | N-Succinyl-LL-2,6-diaminoheptanedioate + 2-Oxoglutarate <-> N-Succinyl-2-L-amino-6-oxoheptanedioate + L-glutamate | cytosol | - | SARO_RS15955 | -
L-aspartate-4-semialdehyde hydro-lyase | L-Aspartate 4-semialdehyde + Pyruvate -> (2S,4S)-4-Hydroxy-2,3,4,5-tetrahydrodipicolinate + H2O | cytosol | - | SARO_RS07235 or SARO_RS17290 | -
2,3,4,5-tetrahydrodipicolinate:NAD+ 4-oxidoreductase | (2S,4S)-4-Hydroxy-2,3,4,5-tetrahydrodipicolinate + NADH + H+ -> 2,3,4,5-Tetrahydrodipicolinate + NAD+ + H2O | cytosol | - | SARO_RS00020 | -
Succinyl-CoA:2,3,4,5-tetrahydropyridine-2,6-dicarboxylate N-succinyltransferase | Succinyl-CoA + 2,3,4,5-Tetrahydrodipicolinate + H2O -> CoA + N-Succinyl-2-L-amino-6-oxoheptanedioate | cytosol | - | SARO_RS09185 | -